bin8.mdl (vicru93/Community-scale-metabolic-modelling-in-AD): Lysine biosynthesis
Organism: an organism or community that the file does not name
12 reactions and 9 genes.
The model file names no subsystems; reactions are grouped by the subsystem or pathway that their identifiers have in BiGG, VMH, KEGG or MetaCyc, so a group may be only a fragment of its pathway.

1. N-Succinyl-LL-2,6-diaminoheptanedioate amidohydrolase, EC 3.5.1.18
   H2O + N-Succinyl-L-2,6-diaminopimelate ⇌ Succinate + LL-2,6-Diaminopimelate  (cytosol)
   Genes: bin8_SPAdes_re-assembly_contigs.fa_assembly.RAST.CDS.246 and bin8_SPAdes_re-assembly_contigs.fa_assembly.RAST.CDS.246_mRNA

2. N6-Acetyl-LL-2,6-diaminoheptanedioate amidohydrolase, EC 3.5.1.47
   H2O + N-acetyl-LL-2,6-diaminopimelate ⇌ Acetate + LL-2,6-Diaminopimelate  (cytosol)
   Genes: bin8_SPAdes_re-assembly_contigs.fa_assembly.RAST.CDS.1748_mRNA and bin8_SPAdes_re-assembly_contigs.fa_assembly.RAST.CDS.1748

3. LL-2,6-diaminoheptanedioate:2-oxoglutarate aminotransferase, EC 2.6.1.83
   2-Oxoglutarate + LL-2,6-Diaminopimelate → H2O + L-Glutamate + H+ + tetrahydrodipicolinate  (cytosol)
   Genes: bin8_SPAdes_re-assembly_contigs.fa_assembly.RAST.CDS.1622

4. Acetyl-L,L-diaminopimelate aminotransferase, EC 2.6.1.-
   L-2-Acetamido-6-oxopimelate + L-Glutamate → 2-Oxoglutarate + N-acetyl-LL-2,6-diaminopimelate  (cytosol)

5. L-2-Aminoadipate:2-oxoglutarate aminotransferase, EC 2.6.1.39
   2-Oxoadipate + L-Glutamate → L-2-Aminoadipate + 2-Oxoglutarate  (cytosol)

6. Acetyl-CoA:L-2,3,4,5-tetrahydrodipicolinate N2-acetyltransferase, EC 2.3.1.89
   H2O + Acetyl-CoA + tetrahydrodipicolinate → CoA + L-2-Acetamido-6-oxopimelate  (cytosol)

7. LL-2,6-Diaminoheptanedioate 2-epimerase, EC 5.1.1.7
   LL-2,6-Diaminopimelate → meso-2,6-Diaminopimelate  (cytosol)

8. UDP-N-acetylmuramoyl-L-alanyl-D-glutamate:(L)-meso-2,6-diaminoheptanedioate gamma-ligase (ADP-forming), EC 6.3.2.13
   ATP + meso-2,6-Diaminopimelate + UDP-N-acetylmuramoyl-L-alanyl-D-glutamate → ADP + Phosphate + H+ + UDP-N-acetylmuramoyl-L-alanyl-D-gamma-glutamyl-meso-2-6-diaminopimelate  (cytosol)
   Genes: bin8_SPAdes_re-assembly_contigs.fa_assembly.RAST.CDS.61_mRNA and bin8_SPAdes_re-assembly_contigs.fa_assembly.RAST.CDS.61

9. UDP-N-acetylmuramoyl-L-alanyl-D-glutamyl-meso-2,6-diaminoheptanedioate:D-alanyl-D-alanine ligase(ADP-forming), EC 6.3.2.15, 6.3.2.10
   ATP + Ala-Ala + UDP-N-acetylmuramoyl-L-alanyl-D-gamma-glutamyl-meso-2-6-diaminopimelate → ADP + Phosphate + H+ + UDP-N-acetylmuramoyl-L-alanyl-D-glutamyl-6-carboxy-L-lysyl-D-alanyl- D-alanine  (cytosol)
   Genes: bin8_SPAdes_re-assembly_contigs.fa_assembly.RAST.CDS.752_mRNA and bin8_SPAdes_re-assembly_contigs.fa_assembly.RAST.CDS.752

10. rxn03012, EC 3.5.99.-
   L-2-Amino-6-oxopimelate → H2O + H+ + tetrahydrodipicolinate  (cytosol)

11. L-aspartate-4-semialdehyde hydro-lyase [adding pyruvate and cyclizing; (2S,4S)-4-hydroxy-2,3,4,5-tetrahydrodipicolinate-forming], EC 4.3.3.7
   Pyruvate + L-Aspartate4-semialdehyde → H2O + H+ + (2S,4S)-4-Hydroxy-2,3,4,5-tetrahydrodipicolinate  (cytosol)

12. 2,3,4,5-tetrahydrodipicolinate:NAD+ 4-oxidoreductase, EC 1.17.1.8
   (2S,4S)-4-Hydroxy-2,3,4,5-tetrahydrodipicolinate + NADH + H+ → H2O + NAD + tetrahydrodipicolinate  (cytosol)

Genes: bin8_SPAdes_re-assembly_contigs.fa_assembly.RAST.CDS.1748_mRNA, bin8_SPAdes_re-assembly_contigs.fa_assembly.RAST.CDS.1748, bin8_SPAdes_re-assembly_contigs.fa_assembly.RAST.CDS.61_mRNA, bin8_SPAdes_re-assembly_contigs.fa_assembly.RAST.CDS.61, bin8_SPAdes_re-assembly_contigs.fa_assembly.RAST.CDS.1622, bin8_SPAdes_re-assembly_contigs.fa_assembly.RAST.CDS.752_mRNA, bin8_SPAdes_re-assembly_contigs.fa_assembly.RAST.CDS.752, bin8_SPAdes_re-assembly_contigs.fa_assembly.RAST.CDS.246, bin8_SPAdes_re-assembly_contigs.fa_assembly.RAST.CDS.246_mRNA